# Tryptophan metabolism - Escherichia coli KO11FL
KEGG pathway ekf00380
Organism: Escherichia coli KO11FL (Prokaryotes > Bacteria > Enterobacteria > Escherichia)
Projected from a reference pathway through KEGG orthologs, so not all of it need apply to this organism.
Class: Metabolism > Amino acid metabolism

Reactions:
- L-Tryptophan => Indole. L-Tryptophan + H2O <=> Indole + Pyruvate + Ammonia (R00673, EC 4.1.99.1). Catalysed by tryptophanase: tnaA (KO11_03575).
- 3-Hydroxyanthranilate => Cinnavalininate. 2 3-Hydroxyanthranilate + 4 Oxygen <=> Cinnavalininate + 2 Superoxide + 2 Hydrogen peroxide + 2 H+ (R02670, EC 1.11.1.21, 1.11.1.6). Catalysed by catalase: katE (KO11_14075); catalase-peroxidase: katG (KO11_02615).
- 2-Oxoadipate => Glutaryl-CoA. 2-Oxoadipate + CoA + NAD+ <=> Glutaryl-CoA + CO2 + NADH + H+ (R01933, EC 1.2.1.-). Catalysed by dihydrolipoyl dehydrogenase: lpd (KO11_00555); 2-oxoglutarate dehydrogenase E2 component (dihydrolipoamide succinyltransferase): sucB (KO11_20120).
- Crotonoyl-CoA => (S)-3-Hydroxybutanoyl-CoA. (S)-3-Hydroxybutanoyl-CoA <=> Crotonoyl-CoA + H2O (R03026, EC 4.2.1.17). Catalysed by enoyl-CoA hydratase: paaF (KO11_15225); 3-hydroxyacyl-CoA dehydrogenase / enoyl-CoA hydratase / 3-hydroxybutyryl-CoA epimerase: fadJ (KO11_10995); 3-hydroxyacyl-CoA dehydrogenase / enoyl-CoA hydratase / 3-hydroxybutyryl-CoA epimerase / enoyl-CoA isomerase: fadB (KO11_04240).
- (S)-3-Hydroxybutanoyl-CoA => Acetoacetyl-CoA. (S)-3-Hydroxybutanoyl-CoA + NAD+ <=> Acetoacetyl-CoA + NADH + H+ (R01975, EC 1.1.1.35). Catalysed by 3-hydroxyacyl-CoA dehydrogenase / enoyl-CoA hydratase / 3-hydroxybutyryl-CoA epimerase: fadJ; 3-hydroxyacyl-CoA dehydrogenase / enoyl-CoA hydratase / 3-hydroxybutyryl-CoA epimerase / enoyl-CoA isomerase: fadB.
- Acetoacetyl-CoA => Acetyl-CoA. 2 Acetyl-CoA <=> CoA + Acetoacetyl-CoA (R00238, EC 2.3.1.9). Catalysed by acetyl-CoA C-acetyltransferase: yqeF (KO11_08585).
